MegaModel for ASV00099;seqs=297837;samples=574 from 1 members (ModelSEED/MicrobiomeNotebooks): Peptidoglycan Metabolism
Organism: Dorea longicatena DSM 13814
4 reactions and 3 genes.
The model file names no subsystems; reactions are grouped by the subsystem or pathway that their identifiers have in BiGG, VMH, KEGG or MetaCyc, so a group may be only a fragment of its pathway.

- Undecaprenyl-diphospho-N-acetylmuramoyl-(N-acetylglucosamine)-L-alanyl-D-glutamyl-L-lysyl-D-alanyl-D-alanine + ATP + Ammonium => Undecaprenyl-diphospho-N-acetylmuramoyl-(N-acetylglucosamine)-L-alanyl-D-glutaminyl-L-lysyl-D-alanyl-D-alanine + ADP + H+ + phosphate in the cytosol. glutamine synthetase (uaaAgld) (EC 6.3.1.2), encoded by 411462.6.peg.2227.
- UDP-N-acetylmuramoyl-L-alanyl-gamma-D-glutamyl-L-lysyl-D-alanyl-D-alanine + Undecaprenyl phosphate => Undecaprenyl-diphospho-N-acetylmuramoyl-L-alanyl-gamma-D-glutamyl-L-lysyl-D-alanyl-D-alanine + UMP in the cytosol. phospho-N-acetylmuramoyl-pentapeptide-transferase (gamma-glutamate) (EC 2.7.8.13), encoded by 411462.6.peg.981.
- Undecaprenyl-diphospho-N-acetylmuramoyl-L-alanyl-gamma-D-glutamyl-L-lysyl-D-alanyl-D-alanine + UDP-N-acetyl-alpha-D-glucosamine(2-) => H+ + Undecaprenyl-diphospho-N-acetylmuramoyl-(N-acetylglucosamine)-L-alanyl-gamma-D-glutamyl-L-lysyl-D-alanyl-D-alanine + UDP in the cytosol. UDP-N-acetylglucosamine-N-acetylmuramyl-(pentapeptide)pyrophosphoryl-undecaprenol N-acetylglucosamine transferase (EC 2.4.1.227), encoded by 411462.6.peg.2603.
- Undecaprenyl-diphospho-N-acetylmuramoyl-(N-acetylglucosamine)-L-alanyl-gamma-D-glutamyl-L-lysyl-D-alanyl-D-alanine + ATP + Ammonium => Undecaprenyl-diphospho-N-acetylmuramoyl-(N-acetylglucosamine)-L-alanyl-D-isoglutaminyl-L-lysyl-D-alanyl-D-alanine + ADP + H+ + phosphate in the cytosol. glutamine synthetase (uaaGgla) (EC 6.3.1.2), encoded by 411462.6.peg.2227.

Genes: 411462.6.peg.2227, 411462.6.peg.981, 411462.6.peg.2603